Pathway: Biosynthesis of amino acids - Paracrocinitomix mangrovi
KEGG pathway crm01230
Organism: Paracrocinitomix mangrovi (Prokaryotes > Bacteria > Bacteroidota > Paracrocinitomix)
Projected from a reference pathway through KEGG orthologs, so not all of it need apply to this organism.
Class: Pathway map

[Histidine biosynthesis, PRPP => histidine (module M00026, complete in this genome)]
1. 5-Phospho-alpha-D-ribose 1-diphosphate => 1-(5-Phospho-D-ribosyl)-ATP. 1-(5-Phospho-D-ribosyl)-ATP + Diphosphate <=> ATP + 5-Phospho-alpha-D-ribose 1-diphosphate (R01071, EC 2.4.2.17). Catalysed by ATP phosphoribosyltransferase: hisG (K6119_01995).
2. 1-(5-Phospho-D-ribosyl)-ATP => Phosphoribosyl-AMP. 1-(5-Phospho-D-ribosyl)-ATP + H2O <=> Phosphoribosyl-AMP + Diphosphate (R04035, EC 3.6.1.31). Catalysed by phosphoribosyl-AMP cyclohydrolase / phosphoribosyl-ATP pyrophosphohydrolase: hisIE (K6119_02030).
3. Phosphoribosyl-AMP => 5-(5-Phospho-D-ribosylaminoformimino)-1-(5-phosphoribosyl)-imidazole-4-carboxamide. Phosphoribosyl-AMP + H2O <=> 5-(5-Phospho-D-ribosylaminoformimino)-1-(5-phosphoribosyl)-imidazole-4-carboxamide (R04037, EC 3.5.4.19). Catalysed by phosphoribosyl-AMP cyclohydrolase / phosphoribosyl-ATP pyrophosphohydrolase: hisIE.
4. 5-(5-Phospho-D-ribosylaminoformimino)-1-(5-phosphoribosyl)-imidazole-4-carboxamide <=> N-(5'-Phospho-D-1'-ribulosylformimino)-5-amino-1-(5''-phospho-D-ribosyl)-4-imidazolecarboxamide (R04640, EC 5.3.1.16). Catalysed by phosphoribosylformimino-5-aminoimidazole carboxamide ribotide isomerase: hisA (K6119_02020).
5. N-(5'-Phospho-D-1'-ribulosylformimino)-5-amino-1-(5''-phospho-D-ribosyl)-4-imidazolecarboxamide => D-erythro-1-(Imidazol-4-yl)glycerol 3-phosphate. N-(5'-Phospho-D-1'-ribulosylformimino)-5-amino-1-(5''-phospho-D-ribosyl)-4-imidazolecarboxamide + L-Glutamine <=> D-erythro-1-(Imidazol-4-yl)glycerol 3-phosphate + 1-(5'-Phosphoribosyl)-5-amino-4-imidazolecarboxamide + L-Glutamate (R04558, EC 4.3.2.10). Catalysed by imidazole glycerol-phosphate synthase subunit HisF: hisF (K6119_02025); imidazole glycerol-phosphate synthase subunit HisH: hisH (K6119_02015).
6. D-erythro-1-(Imidazol-4-yl)glycerol 3-phosphate => 3-(Imidazol-4-yl)-2-oxopropyl phosphate. D-erythro-1-(Imidazol-4-yl)glycerol 3-phosphate <=> 3-(Imidazol-4-yl)-2-oxopropyl phosphate + H2O (R03457, EC 4.2.1.19). Catalysed by imidazoleglycerol-phosphate dehydratase / histidinol-phosphatase: hisB (K6119_02010).
7. 3-(Imidazol-4-yl)-2-oxopropyl phosphate => L-Histidinol phosphate. L-Histidinol phosphate + 2-Oxoglutarate <=> 3-(Imidazol-4-yl)-2-oxopropyl phosphate + L-Glutamate (R03243, EC 2.6.1.9). Catalysed by histidinol-phosphate aminotransferase: hisC (K6119_02005).
8. L-Histidinol phosphate => L-Histidinol. L-Histidinol phosphate + H2O <=> L-Histidinol + Orthophosphate (R03013, EC 3.1.3.15). Catalysed by imidazoleglycerol-phosphate dehydratase / histidinol-phosphatase: hisB.
9. L-Histidinol => L-Histidinal. L-Histidinol + NAD+ <=> L-Histidinal + NADH + H+ (R03012, EC 1.1.1.23). Catalysed by histidinol dehydrogenase: hisD (K6119_02000).
10. L-Histidinal => L-Histidine. L-Histidinal + H2O + NAD+ <=> L-Histidine + NADH + H+ (R01163, EC 1.1.1.23). Catalysed by histidinol dehydrogenase: hisD.

[Glycolysis, core module involving three-carbon compounds (module M00002, complete in this genome)]
1. Glycerone phosphate <=> D-Glyceraldehyde 3-phosphate. D-Glyceraldehyde 3-phosphate <=> Glycerone phosphate (R01015, EC 5.3.1.1). Catalysed by triosephosphate isomerase (TIM): tpiA (K6119_17835).
2. D-Glyceraldehyde 3-phosphate <=> 3-Phospho-D-glyceroyl phosphate. D-Glyceraldehyde 3-phosphate + Orthophosphate + NAD+ <=> 3-Phospho-D-glyceroyl phosphate + NADH + H+ (R01061, EC 1.2.1.12). Catalysed by glyceraldehyde 3-phosphate dehydrogenase (phosphorylating): K6119_02525, gap (K6119_02975).
3. 3-Phospho-D-glyceroyl phosphate <=> 3-Phospho-D-glycerate. ATP + 3-Phospho-D-glycerate <=> ADP + 3-Phospho-D-glyceroyl phosphate (R01512, EC 2.7.2.3). Catalysed by phosphoglycerate kinase: K6119_06805.
4. 3-Phospho-D-glycerate <=> 2-Phospho-D-glycerate. 2-Phospho-D-glycerate <=> 3-Phospho-D-glycerate (R01518, EC 5.4.2.12). Catalysed by 2,3-bisphosphoglycerate-independent phosphoglycerate mutase: gpmI (K6119_08395).
5. 2-Phospho-D-glycerate <=> Phosphoenolpyruvate. 2-Phospho-D-glycerate <=> Phosphoenolpyruvate + H2O (R00658, EC 4.2.1.11). Catalysed by enolase 1/2/3: eno (K6119_06385).
6. Phosphoenolpyruvate => Pyruvate. ATP + Pyruvate <=> ADP + Phosphoenolpyruvate (R00200, EC 2.7.1.40). Catalysed by pyruvate kinase: pyk (K6119_14095).

[Pentose phosphate pathway, non-oxidative phase, fructose-6P => ribose-5P (module M00007, complete in this genome)]
1. D-Fructose 6-phosphate + D-Glyceraldehyde 3-phosphate <=> D-Erythrose 4-phosphate + D-Xylulose 5-phosphate (R01067, EC 2.2.1.1). Catalysed by transketolase: K6119_03090, K6119_03100.
2. D-Erythrose 4-phosphate + D-Fructose 6-phosphate <=> Sedoheptulose 7-phosphate + D-Glyceraldehyde 3-phosphate. Sedoheptulose 7-phosphate + D-Glyceraldehyde 3-phosphate <=> D-Erythrose 4-phosphate + D-Fructose 6-phosphate (R08575, EC 2.2.1.2). Catalysed by transaldolase: fsa (K6119_17440).
3. Sedoheptulose 7-phosphate + D-Glyceraldehyde 3-phosphate <=> D-Ribose 5-phosphate + D-Xylulose 5-phosphate (R01641, EC 2.2.1.1). Catalysed by transketolase: K6119_03090, K6119_03100.
4. D-Xylulose 5-phosphate <=> D-Ribulose 5-phosphate. D-Ribulose 5-phosphate <=> D-Xylulose 5-phosphate (R01529, EC 5.1.3.1). Catalysed by ribulose-phosphate 3-epimerase: K6119_01605, rpe (K6119_04460).
5. D-Ribulose 5-phosphate <=> D-Ribose 5-phosphate. D-Ribose 5-phosphate <=> D-Ribulose 5-phosphate (R01056, EC 5.3.1.6). Catalysed by ribose 5-phosphate isomerase B: rpiB (K6119_12560).

[Citrate cycle, first carbon oxidation, oxaloacetate => 2-oxoglutarate (module M00010, complete in this genome)]
1. Oxaloacetate + Acetyl-CoA => Citrate. Citrate + CoA <=> Acetyl-CoA + H2O + Oxaloacetate (R00351, EC 2.3.3.1). Catalysed by citrate synthase: K6119_02660.
2. Citrate => Isocitrate. Citrate <=> cis-Aconitate + H2O (R01325, EC 4.2.1.3). Catalysed by aconitate hydratase A / 2-methylisocitrate dehydratase: K6119_03700. Then: Isocitrate <=> cis-Aconitate + H2O (R01900, EC 4.2.1.3). Catalysed by aconitate hydratase A / 2-methylisocitrate dehydratase: K6119_03700. Alternatively: Citrate <=> Isocitrate (R01324, EC 4.2.1.3). Catalysed by aconitate hydratase A / 2-methylisocitrate dehydratase: K6119_03700.
3. Isocitrate => 2-Oxoglutarate. Isocitrate + NADP+ <=> Oxalosuccinate + NADPH + H+ (R01899, EC 1.1.1.42). Catalysed by isocitrate dehydrogenase: K6119_08440. Then: Oxalosuccinate <=> 2-Oxoglutarate + CO2 (R00268, EC 1.1.1.42). Catalysed by isocitrate dehydrogenase: K6119_08440. Alternatively: Isocitrate + NADP+ <=> 2-Oxoglutarate + CO2 + NADPH + H+ (R00267, EC 1.1.1.42). Catalysed by isocitrate dehydrogenase: K6119_08440.

[Lysine biosynthesis, succinyl-DAP pathway, aspartate => lysine (module M00016, partly present)]
1. L-Aspartate => 4-Phospho-L-aspartate. ATP + L-Aspartate <=> ADP + 4-Phospho-L-aspartate (R00480, EC 2.7.2.4). Catalysed by aspartate kinase: K6119_13935.
2. 4-Phospho-L-aspartate => L-Aspartate 4-semialdehyde. L-Aspartate 4-semialdehyde + Orthophosphate + NADP+ <=> 4-Phospho-L-aspartate + NADPH + H+ (R02291, EC 1.2.1.11). Catalysed by aspartate-semialdehyde dehydrogenase: K6119_14070.
3. L-Aspartate 4-semialdehyde => (2S,4S)-4-Hydroxy-2,3,4,5-tetrahydrodipicolinate. L-Aspartate 4-semialdehyde + Pyruvate <=> (2S,4S)-4-Hydroxy-2,3,4,5-tetrahydrodipicolinate + H2O (R10147, EC 4.3.3.7). Catalysed by 4-hydroxy-tetrahydrodipicolinate synthase: dapA (K6119_19390).
4. (2S,4S)-4-Hydroxy-2,3,4,5-tetrahydrodipicolinate => 2,3,4,5-Tetrahydrodipicolinate. 2,3,4,5-Tetrahydrodipicolinate + NAD+ + H2O <=> (2S,4S)-4-Hydroxy-2,3,4,5-tetrahydrodipicolinate + NADH + H+ (R04198, EC 1.17.1.8). Catalysed by 4-hydroxy-tetrahydrodipicolinate reductase: dapB (K6119_18080). Alternatively: 2,3,4,5-Tetrahydrodipicolinate + NADP+ + H2O <=> (2S,4S)-4-Hydroxy-2,3,4,5-tetrahydrodipicolinate + NADPH + H+ (R04199, EC 1.17.1.8). Catalysed by 4-hydroxy-tetrahydrodipicolinate reductase: dapB.
5. 2,3,4,5-Tetrahydrodipicolinate => N-Succinyl-2-L-amino-6-oxoheptanedioate. Succinyl-CoA + 2,3,4,5-Tetrahydrodipicolinate + H2O <=> CoA + N-Succinyl-2-L-amino-6-oxoheptanedioate (R04365, EC 2.3.1.117). Catalysed by 2,3,4,5-tetrahydropyridine-2,6-dicarboxylate N-succinyltransferase: K6119_18305.
6. N-Succinyl-2-L-amino-6-oxoheptanedioate => N-Succinyl-LL-2,6-diaminoheptanedioate. Reaction R04475. No gene is listed for this step.
7. N-Succinyl-LL-2,6-diaminoheptanedioate => LL-2,6-Diaminoheptanedioate. Reaction R02734. No gene is listed for this step.
8. LL-2,6-Diaminoheptanedioate <=> meso-2,6-Diaminoheptanedioate (R02735, EC 5.1.1.7). Catalysed by diaminopimelate epimerase: K6119_19170.
9. meso-2,6-Diaminoheptanedioate => L-Lysine. meso-2,6-Diaminoheptanedioate <=> L-Lysine + CO2 (R00451, EC 4.1.1.20). Catalysed by diaminopimelate decarboxylase: lysA (K6119_16925).

[Methionine biosynthesis, aspartate => homoserine => methionine (module M00017, partly present)]
1. L-Aspartate => 4-Phospho-L-aspartate. Reaction R00480 (K6119_13935), as in step 1 of module M00016.
2. 4-Phospho-L-aspartate => L-Aspartate 4-semialdehyde. Reaction R02291 (K6119_14070), as in step 2 of module M00016.
3. L-Aspartate 4-semialdehyde => L-Homoserine. L-Homoserine + NAD+ <=> L-Aspartate 4-semialdehyde + NADH + H+ (R01773, EC 1.1.1.3). Catalysed by homoserine dehydrogenase: K6119_01520. Alternatively: L-Homoserine + NADP+ <=> L-Aspartate 4-semialdehyde + NADPH + H+ (R01775, EC 1.1.1.3). Catalysed by homoserine dehydrogenase: K6119_01520.
4. L-Homoserine => O-Succinyl-L-homoserine. Succinyl-CoA + L-Homoserine <=> CoA + O-Succinyl-L-homoserine (R01777, EC 2.3.1.46). Catalysed by homoserine O-acetyltransferase/O-succinyltransferase: metX (K6119_01515).
5. O-Succinyl-L-homoserine => L-Cystathionine. Reaction R03260. No gene is listed for this step.
6. From the product of step 3: L-Homoserine => O-Phospho-L-homoserine. Reaction R01771. No gene is listed for this step.
7. O-Phospho-L-homoserine => L-Cystathionine. Reaction R13363. No gene is listed for this step.
8. L-Cystathionine => L-Homocysteine. L-Cystathionine + H2O <=> L-Homocysteine + Ammonia + Pyruvate (R01286, EC 4.4.1.13). Catalysed by cysteine-S-conjugate beta-lyase: K6119_10555.
9. L-Homocysteine => L-Methionine. 5-Methyltetrahydrofolate + L-Homocysteine <=> Tetrahydrofolate + L-Methionine (R00946, EC 2.1.1.13). Catalysed by 5-methyltetrahydrofolate--homocysteine methyltransferase: metH (K6119_07585).

[Shikimate pathway, phosphoenolpyruvate + erythrose-4P => chorismate (module M00022, partly present)]
1. Phosphoenolpyruvate + D-Erythrose 4-phosphate => 2-Dehydro-3-deoxy-D-arabino-heptonate 7-phosphate. Phosphoenolpyruvate + D-Erythrose 4-phosphate + H2O <=> 2-Dehydro-3-deoxy-D-arabino-heptonate 7-phosphate + Orthophosphate (R01826, EC 2.5.1.54). Catalysed by 3-deoxy-7-phosphoheptulonate synthase: aroF (K6119_01600).
2. 2-Dehydro-3-deoxy-D-arabino-heptonate 7-phosphate => 3-Dehydroquinate. 2-Dehydro-3-deoxy-D-arabino-heptonate 7-phosphate <=> 3-Dehydroquinate + Orthophosphate (R03083, EC 4.2.3.4). Catalysed by 3-dehydroquinate synthase: aroB (K6119_16990).
3. 3-Dehydroquinate => 3-Dehydroshikimate. 3-Dehydroquinate <=> 3-Dehydroshikimate + H2O (R03084, EC 4.2.1.10). Catalysed by 3-dehydroquinate dehydratase II: K6119_18650.
4. 3-Dehydroshikimate => Shikimate. Reaction R02413. No gene is listed for this step.
5. Shikimate => Shikimate 3-phosphate. ATP + Shikimate <=> ADP + Shikimate 3-phosphate (R02412, EC 2.7.1.71). Catalysed by shikimate kinase: K6119_18920.
6. Shikimate 3-phosphate => 5-O-(1-Carboxyvinyl)-3-phosphoshikimate. Phosphoenolpyruvate + Shikimate 3-phosphate <=> Orthophosphate + 5-O-(1-Carboxyvinyl)-3-phosphoshikimate (R03460, EC 2.5.1.19). Catalysed by 3-phosphoshikimate 1-carboxyvinyltransferase: aroA (K6119_04655).
7. 5-O-(1-Carboxyvinyl)-3-phosphoshikimate => Chorismate. 5-O-(1-Carboxyvinyl)-3-phosphoshikimate <=> Chorismate + Orthophosphate (R01714, EC 4.2.3.5). Catalysed by chorismate synthase: aroC (K6119_03190).

[Serine biosynthesis, glycerate-3P => serine (module M00020, partly present)]
1. 3-Phospho-D-glycerate <=> 3-Phosphonooxypyruvate. 3-Phospho-D-glycerate + NAD+ <=> 3-Phosphonooxypyruvate + NADH + H+ (R01513, EC 1.1.1.95). Catalysed by D-3-phosphoglycerate dehydrogenase / 2-oxoglutarate reductase: K6119_04455, K6119_05830.
2. 3-Phosphonooxypyruvate <=> O-Phospho-L-serine. O-Phospho-L-serine + 2-Oxoglutarate <=> 3-Phosphonooxypyruvate + L-Glutamate (R04173, EC 2.6.1.52). Catalysed by phosphoserine aminotransferase: serC (K6119_04450).
3. O-Phospho-L-serine => L-Serine. Reaction R00582. No gene is listed for this step.

[Further reactions]
3-Methyl-2-oxobutanoic acid <=> L-Valine. L-Valine + 2-Oxoglutarate <=> 3-Methyl-2-oxobutanoic acid + L-Glutamate (R01214, EC 2.6.1.42). Catalysed by branched-chain amino acid aminotransferase: K6119_02690, K6119_05485.
(S)-3-Methyl-2-oxopentanoic acid <=> L-Isoleucine. L-Isoleucine + 2-Oxoglutarate <=> (S)-3-Methyl-2-oxopentanoic acid + L-Glutamate (R02199, EC 2.6.1.42). Catalysed by branched-chain amino acid aminotransferase: K6119_02690, K6119_05485.
L-Methionine => S-Adenosyl-L-methionine. Orthophosphate + Diphosphate + S-Adenosyl-L-methionine <=> ATP + L-Methionine + H2O (R00177, EC 2.5.1.6). Catalysed by S-adenosylmethionine synthetase: metK (K6119_12945).
Chorismate => Anthranilate. Chorismate + Ammonia <=> Anthranilate + Pyruvate + H2O (R00985, EC 4.1.3.27). Catalysed by anthranilate synthase component II: K6119_00960.
Chorismate => Anthranilate. Chorismate + L-Glutamine <=> Anthranilate + Pyruvate + L-Glutamate (R00986, EC 4.1.3.27). Catalysed by anthranilate synthase component II: K6119_00960.
L-Arginine => L-Ornithine + Urea. L-Arginine + H2O <=> L-Ornithine + Urea (R00551, EC 3.5.3.1). Catalysed by arginase: K6119_19215.
D-Fructose 6-phosphate <=> D-Fructose 1,6-bisphosphate. ATP + D-Fructose 6-phosphate <=> ADP + D-Fructose 1,6-bisphosphate (R00756, EC 2.7.1.11). Catalysed by 6-phosphofructokinase 1: pfkA (K6119_05890).
D-Fructose 1,6-bisphosphate <=> D-Glyceraldehyde 3-phosphate. D-Fructose 1,6-bisphosphate <=> Glycerone phosphate + D-Glyceraldehyde 3-phosphate (R01068, EC 4.1.2.13). Catalysed by fructose-bisphosphate aldolase, class I: K6119_18840.
(S)-1-Pyrroline-5-carboxylate => L-Proline. L-Proline + NADP+ <=> (S)-1-Pyrroline-5-carboxylate + NADPH + H+ (R01251, EC 1.5.1.2). Catalysed by pyrroline-5-carboxylate reductase: proC (K6119_03585).
Chorismate <=> Prephenate (R01715, EC 5.4.99.5). Catalysed by chorismate mutase: K6119_04650.
Phenylpyruvate => L-Phenylalanine. L-Phenylalanine + 2-Oxoglutarate <=> Phenylpyruvate + L-Glutamate (R00694, EC 2.6.1.1, 2.6.1.9). Catalysed by aspartate aminotransferase: K6119_02925, K6119_04815; histidinol-phosphate aminotransferase: hisC.
3-(4-Hydroxyphenyl)pyruvate => L-Tyrosine. L-Tyrosine + 2-Oxoglutarate <=> 3-(4-Hydroxyphenyl)pyruvate + L-Glutamate (R00734, EC 2.6.1.1, 2.6.1.9). Catalysed by aspartate aminotransferase: K6119_02925, K6119_04815; histidinol-phosphate aminotransferase: hisC.
L-Serine + L-Homocysteine => L-Cystathionine. L-Serine + L-Homocysteine <=> L-Cystathionine + H2O (R01290, EC 4.2.1.22). Catalysed by cystathionine beta-synthase: K6119_18105.
D-Ribose 5-phosphate => 5-Phospho-alpha-D-ribose 1-diphosphate. ATP + D-Ribose 5-phosphate <=> AMP + 5-Phospho-alpha-D-ribose 1-diphosphate (R01049, EC 2.7.6.1). Catalysed by ribose-phosphate pyrophosphokinase: K6119_11855, prs (K6119_13605).
L-Aspartate <=> Oxaloacetate. L-Aspartate + 2-Oxoglutarate <=> Oxaloacetate + L-Glutamate (R00355, EC 2.6.1.1). Catalysed by aspartate aminotransferase: K6119_02925, K6119_04815.
L-Aspartate => L-Asparagine. ATP + L-Aspartate + L-Glutamine + H2O <=> AMP + Diphosphate + L-Asparagine + L-Glutamate (R00578, EC 6.3.5.4). Catalysed by asparagine synthase (glutamine-hydrolysing): asnB (K6119_00930), asnB (K6119_01630).
L-Glutamate => L-Glutamine. ATP + L-Glutamate + Ammonia <=> ADP + Orthophosphate + L-Glutamine (R00253, EC 6.3.1.2). Catalysed by glutamine synthetase: K6119_01470.
L-Threonine <=> Glycine. L-Threonine <=> Glycine + Acetaldehyde (R00751, EC 4.1.2.48). Catalysed by threonine aldolase: K6119_03345.
Glycine <=> L-Serine. 5,10-Methylenetetrahydrofolate + Glycine + H2O <=> Tetrahydrofolate + L-Serine (R00945, EC 2.1.2.1). Catalysed by glycine hydroxymethyltransferase: K6119_17670.
L-Serine => Pyruvate. L-Serine <=> Pyruvate + Ammonia (R00220, EC 4.3.1.17). Catalysed by L-serine dehydratase: K6119_16435.
(S)-1-Pyrroline-5-carboxylate => L-Proline. L-Proline + NAD+ <=> (S)-1-Pyrroline-5-carboxylate + NADH + H+ (R01248, EC 1.5.1.2). Catalysed by pyrroline-5-carboxylate reductase: proC.
L-Phenylalanine => L-Tyrosine. Tetrahydrobiopterin + L-Phenylalanine + Oxygen <=> Dihydrobiopterin + L-Tyrosine + H2O (R01795, EC 1.14.16.1). Catalysed by phenylalanine-4-hydroxylase: K6119_08990.
L-Histidinol => L-Histidine. L-Histidinol + 2 NAD+ + H2O <=> L-Histidine + 2 NADH + 2 H+ (R01158, EC 1.1.1.23). Catalysed by histidinol dehydrogenase: hisD.
L-Leucine <=> 4-Methyl-2-oxopentanoate. L-Leucine + 2-Oxoglutarate <=> 4-Methyl-2-oxopentanoate + L-Glutamate (R01090, EC 2.6.1.42). Catalysed by branched-chain amino acid aminotransferase: K6119_02690, K6119_05485.

[Modules complete in this genome]
Histidine biosynthesis, PRPP => histidine (M00026)
Citrate cycle, first carbon oxidation, oxaloacetate => 2-oxoglutarate (M00010)
Glycolysis, core module involving three-carbon compounds (M00002)
PRPP biosynthesis, ribose-5P => PRPP (M00005)
Pentose phosphate pathway, non-oxidative phase, fructose-6P => ribose-5P (M00007)
